A KEGG organism pathway
Organism: Methyloligella sp. GL2 (Prokaryotes > Bacteria > Alphaproteobacteria > Methyloligella) (part 1 of 2)
Projected from a reference pathway through KEGG orthologs, so not all of it need apply to this organism.

Reaction sequence 1
(1) Uroporphyrinogen III => Precorrin 2. 2 S-Adenosyl-L-methionine + Uroporphyrinogen III <=> 2 S-Adenosyl-L-homocysteine + Precorrin 2 (R03194, EC 2.1.1.107). Catalysed by uroporphyrin-III C-methyltransferase / precorrin-2 dehydrogenase / sirohydrochlorin ferrochelatase: cobA (HT051_14110); uroporphyrin-III C-methyltransferase: cobA (HT051_12455).
(2) Precorrin 2 => Precorrin 3A. S-Adenosyl-L-methionine + Precorrin 2 <=> S-Adenosyl-L-homocysteine + Precorrin 3A + H+ (R03948, EC 2.1.1.130). Catalysed by precorrin-2/cobalt-factor-2 C20-methyltransferase: HT051_12425.
(3) Precorrin 3A => Precorrin 3B. Precorrin 3A + Oxygen + NADH + H+ <=> Precorrin 3B + NAD+ + H2O (R05217, EC 1.14.13.83). Catalysed by precorrin-3B synthase: cobG (HT051_12415).
(4) Precorrin 3B => Precorrin 4. S-Adenosyl-L-methionine + Precorrin 3B <=> S-Adenosyl-L-homocysteine + Precorrin 4 (R05180, EC 2.1.1.131). Catalysed by precorrin-3B C17-methyltransferase / cobalt-factor III methyltransferase: cobJ (HT051_12430).
(5) Precorrin 4 => Precorrin 5. S-Adenosyl-L-methionine + Precorrin 4 <=> S-Adenosyl-L-homocysteine + Precorrin 5 (R05181, EC 2.1.1.133). Catalysed by precorrin-4/cobalt-precorrin-4 C11-methyltransferase: cobM (HT051_12450).
(6) Precorrin 5 => Precorrin 6X. Precorrin 6X + Acetate + S-Adenosyl-L-homocysteine <=> Precorrin 5 + S-Adenosyl-L-methionine + H2O (R05219, EC 2.1.1.152). Catalysed by precorrin-6A synthase: HT051_12350.
(7) Precorrin 6X => Precorrin 6Y. Precorrin 6Y + NADP+ <=> Precorrin 6X + NADPH + H+ (R05150, EC 1.3.1.54). Catalysed by precorrin-6A/cobalt-precorrin-6A reductase: HT051_12435.
(8) Precorrin 6Y => Precorrin 8X. 2 S-Adenosyl-L-methionine + Precorrin 6Y <=> 2 S-Adenosyl-L-homocysteine + Precorrin 8X + CO2 (R05149, EC 2.1.1.132). Catalysed by precorrin-6B C5,15-methyltransferase / cobalt-precorrin-6B C5,C15-methyltransferase: cbiE (HT051_12440).
(9) Precorrin 8X <=> Hydrogenobyrinate (R05177, EC 5.4.99.61). Catalysed by precorrin-8X/cobalt-precorrin-8 methylmutase: HT051_12420.
(10) Hydrogenobyrinate => Hydrogenobyrinate a,c diamide. Hydrogenobyrinate + 2 L-Glutamine + 2 ATP + 2 H2O <=> Hydrogenobyrinate a,c diamide + 2 Orthophosphate + 2 L-Glutamate + 2 ADP (R05224, EC 6.3.5.9). Catalysed by cobyrinic acid a,c-diamide synthase: HT051_12460.
(11) Hydrogenobyrinate a,c diamide => Cob(II)yrinate a,c diamide. Hydrogenobyrinate a,c diamide + Cobalt ion + ATP + H2O <=> Cob(II)yrinate a,c diamide + Orthophosphate + ADP + H+ (R05227, EC 6.6.1.2). Catalysed by cobaltochelatase CobN: cobN (HT051_12410); cobaltochelatase CobS: cobS (HT051_03355); cobaltochelatase CobT: cobT (HT051_03350).

Reaction sequence 2
(1) Cob(II)yrinate a,c diamide => Adenosyl cobyrinate a,c diamide. 2 ATP + 2 Cob(II)yrinate a,c diamide + [Reduced NADPH---hemoprotein reductase] <=> 2 Triphosphate + 2 Adenosyl cobyrinate a,c diamide + [Oxidized NADPH---hemoprotein reductase] (R12184, EC 2.5.1.17). Catalysed by cob(I)alamin adenosyltransferase: HT051_03030; cob(I)alamin adenosyltransferase: cobO (HT051_12380).
(2) Adenosyl cobyrinate a,c diamide => Adenosyl cobyrinate hexaamide. Adenosyl cobyrinate a,c diamide + 4 L-Glutamine + 4 ATP + 4 H2O <=> Adenosyl cobyrinate hexaamide + 4 L-Glutamate + 4 Orthophosphate + 4 ADP (R05225, EC 6.3.5.10). Catalysed by adenosylcobyric acid synthase: HT051_12375.
(3) Adenosyl cobyrinate hexaamide => Adenosyl cobinamide. ATP + Adenosyl cobyrinate hexaamide + (R)-1-Aminopropan-2-ol <=> ADP + Orthophosphate + Adenosyl cobinamide (R07302, EC 6.3.1.10). Catalysed by cobalamin biosynthesis protein CobC: HT051_12365; adenosylcobinamide-phosphate synthase: cobD (HT051_12370).
(4) Adenosyl cobinamide => Adenosyl cobinamide phosphate. Adenosyl cobinamide + ATP <=> Adenosyl cobinamide phosphate + ADP (R05221, EC 2.7.1.156). Catalysed by adenosylcobinamide kinase / adenosylcobinamide-phosphate guanylyltransferase: cobU (HT051_12385). Alternatively: Adenosyl cobinamide + GTP <=> Adenosyl cobinamide phosphate + GDP (R06558, EC 2.7.1.156). Catalysed by adenosylcobinamide kinase / adenosylcobinamide-phosphate guanylyltransferase: cobU.
  Alternative to steps 3-4: Adenosyl cobyrinate hexaamide => Adenosyl cobinamide phosphate. Adenosyl cobyrinate hexaamide + D-1-Aminopropan-2-ol O-phosphate + ATP <=> Adenosyl cobinamide phosphate + ADP + Orthophosphate (R06529, EC 6.3.1.10). Catalysed by cobalamin biosynthesis protein CobC: HT051_12365; adenosylcobinamide-phosphate synthase: cobD.
(5) Adenosyl cobinamide phosphate => Adenosine-GDP-cobinamide. Adenosyl cobinamide phosphate + GTP <=> Adenosine-GDP-cobinamide + Diphosphate (R05222, EC 2.7.7.62). Catalysed by adenosylcobinamide kinase / adenosylcobinamide-phosphate guanylyltransferase: cobU.
(6) New starting compound: Dimethylbenzimidazole => N1-(5-Phospho-alpha-D-ribosyl)-5,6-dimethylbenzimidazole. Nicotinate D-ribonucleotide + Dimethylbenzimidazole <=> Nicotinate + N1-(5-Phospho-alpha-D-ribosyl)-5,6-dimethylbenzimidazole + H+ (R04148, EC 2.4.2.21). Catalysed by nicotinate-nucleotide--dimethylbenzimidazole phosphoribosyltransferase: cobT (HT051_12355).
(7) N1-(5-Phospho-alpha-D-ribosyl)-5,6-dimethylbenzimidazole => alpha-Ribazole. N1-(5-Phospho-alpha-D-ribosyl)-5,6-dimethylbenzimidazole + H2O <=> alpha-Ribazole + Orthophosphate (R04594, EC 3.1.3.73). Catalysed by alpha-ribazole phosphatase: HT051_12190.
(8) Adenosine-GDP-cobinamide + alpha-Ribazole => Cobamide coenzyme. Cobamide coenzyme + GMP <=> Adenosine-GDP-cobinamide + alpha-Ribazole (R05223, EC 2.7.8.26). Catalysed by adenosylcobinamide-GDP ribazoletransferase: cobS (HT051_12195).

Reaction sequence 3
(1) Malonyl-[acyl-carrier protein] => Malonyl-[acp] methyl ester. S-Adenosyl-L-methionine + Malonyl-[acyl-carrier protein] <=> S-Adenosyl-L-homocysteine + Malonyl-[acp] methyl ester (R09543, EC 2.1.1.197). Catalysed by malonyl-CoA O-methyltransferase: HT051_10900.
(2) Malonyl-[acp] methyl ester => 3-Ketoglutaryl-[acp] methyl ester. Malonyl-[acp] methyl ester + Malonyl-[acyl-carrier protein] <=> 3-Ketoglutaryl-[acp] methyl ester + CO2 + Acyl-carrier protein (R10115, EC 2.3.1.179, 2.3.1.41). Catalysed by 3-oxoacyl-[acyl-carrier-protein] synthase I: fabB (HT051_14950); 3-oxoacyl-[acyl-carrier-protein] synthase II: fabF (HT051_08390).
(3) 3-Ketoglutaryl-[acp] methyl ester => 3-Hydroxyglutaryl-[acp] methyl ester. 3-Ketoglutaryl-[acp] methyl ester + NADPH + H+ <=> 3-Hydroxyglutaryl-[acp] methyl ester + NADP+ (R10116, EC 1.1.1.100). Catalysed by 3-oxoacyl-[acyl-carrier protein] reductase: fabG (HT051_00230), HT051_01425, fabG (HT051_08380).
(4) 3-Hydroxyglutaryl-[acp] methyl ester => Enoylglutaryl-[acp] methyl ester. 3-Hydroxyglutaryl-[acp] methyl ester <=> Enoylglutaryl-[acp] methyl ester + H2O (R10117, EC 4.2.1.59). Catalysed by 3-hydroxyacyl-[acyl-carrier-protein] dehydratase: fabZ (HT051_08690).
(5) Enoylglutaryl-[acp] methyl ester => Glutaryl-[acp] methyl ester. Enoylglutaryl-[acp] methyl ester + NADPH + H+ <=> Glutaryl-[acp] methyl ester + NADP+ (R10118, EC 1.3.1.10). Catalysed by enoyl-[acyl-carrier protein] reductase I: fabI (HT051_07300), fabI (HT051_12850), fabI (HT051_14945).
(6) Glutaryl-[acp] methyl ester => 3-Ketopimeloyl-[acp] methyl ester. Glutaryl-[acp] methyl ester + Malonyl-[acyl-carrier protein] <=> 3-Ketopimeloyl-[acp] methyl ester + CO2 + Acyl-carrier protein (R10119, EC 2.3.1.179, 2.3.1.41). Catalysed by 3-oxoacyl-[acyl-carrier-protein] synthase I: fabB; 3-oxoacyl-[acyl-carrier-protein] synthase II: fabF.
(7) 3-Ketopimeloyl-[acp] methyl ester => 3-Hydroxypimeloyl-[acp] methyl ester. 3-Ketopimeloyl-[acp] methyl ester + NADPH + H+ <=> 3-Hydroxypimeloyl-[acp] methyl ester + NADP+ (R10120, EC 1.1.1.100). Catalysed by 3-oxoacyl-[acyl-carrier protein] reductase: fabG, HT051_01425.
(8) 3-Hydroxypimeloyl-[acp] methyl ester => Enoylpimeloyl-[acp] methyl ester. 3-Hydroxypimeloyl-[acp] methyl ester <=> Enoylpimeloyl-[acp] methyl ester + H2O (R10121, EC 4.2.1.59). Catalysed by 3-hydroxyacyl-[acyl-carrier-protein] dehydratase: fabZ.
(9) Enoylpimeloyl-[acp] methyl ester => Pimeloyl-[acyl-carrier protein] methyl ester. Enoylpimeloyl-[acp] methyl ester + NADPH + H+ <=> Pimeloyl-[acyl-carrier protein] methyl ester + NADP+ (R10122, EC 1.3.1.10). Catalysed by enoyl-[acyl-carrier protein] reductase I: fabI.
(10) Pimeloyl-[acyl-carrier protein] methyl ester => Pimeloyl-[acyl-carrier protein]. Pimeloyl-[acyl-carrier protein] methyl ester + H2O <=> Pimeloyl-[acyl-carrier protein] + Methanol (R09725, EC 3.1.1.85). Catalysed by pimeloyl-[acyl-carrier protein] methyl ester esterase: HT051_10905.

Reaction sequence 4
(1) UMP <=> UDP. ATP + UMP <=> ADP + UDP (R00158, EC 2.7.4.22). Catalysed by uridylate kinase: HT051_08730.
(2) UDP <=> UTP. ATP + UDP <=> ADP + UTP (R00156, EC 2.7.4.6). Catalysed by nucleoside-diphosphate kinase: ndk (HT051_07180).
(3) UTP => CTP. ATP + UTP + Ammonia <=> ADP + Orthophosphate + CTP (R00571, EC 6.3.4.2). Catalysed by CTP synthase: HT051_08595. Alternatively: ATP + UTP + L-Glutamine + H2O <=> ADP + Orthophosphate + CTP + L-Glutamate (R00573, EC 6.3.4.2). Catalysed by CTP synthase: HT051_08595.
(4) CTP <=> CDP. ATP + CDP <=> ADP + CTP (R00570, EC 2.7.4.6). Catalysed by nucleoside-diphosphate kinase: ndk.

Reaction sequence 5
(1) L-Aspartate => Iminoaspartate. L-Aspartate + Oxygen <=> Iminoaspartate + Hydrogen peroxide (R00481, EC 1.4.3.16). Catalysed by L-aspartate oxidase: HT051_12995.
(2) Iminoaspartate => Quinolinate. Quinolinate + 2 H2O + Orthophosphate <=> Iminoaspartate + Glycerone phosphate (R04292, EC 2.5.1.72). Catalysed by quinolinate synthase: nadA (HT051_12990).
(3) Quinolinate => Nicotinate D-ribonucleotide. Nicotinate D-ribonucleotide + Diphosphate + CO2 <=> Quinolinate + 5-Phospho-alpha-D-ribose 1-diphosphate (R03348, EC 2.4.2.19). Catalysed by nicotinate-nucleotide pyrophosphorylase (carboxylating): nadC (HT051_13000).
(4) Nicotinate D-ribonucleotide => Deamino-NAD+. ATP + Nicotinate D-ribonucleotide <=> Diphosphate + Deamino-NAD+ (R03005, EC 2.7.7.18). Catalysed by nicotinate-nucleotide adenylyltransferase: HT051_02160.
(5) Deamino-NAD+ => NAD+. ATP + Deamino-NAD+ + Ammonia <=> AMP + Diphosphate + NAD+ (R00189, EC 6.3.1.5). Catalysed by NAD+ synthase: HT051_06840.

Reaction sequence 6
(1) L-Valine <=> 3-Methyl-2-oxobutanoic acid. L-Valine + 2-Oxoglutarate <=> 3-Methyl-2-oxobutanoic acid + L-Glutamate (R01214, EC 2.6.1.42). Catalysed by branched-chain amino acid aminotransferase: HT051_06010.
(2) 3-Methyl-2-oxobutanoic acid => 2-Dehydropantoate. 5,10-Methylenetetrahydrofolate + 3-Methyl-2-oxobutanoic acid + H2O <=> Tetrahydrofolate + 2-Dehydropantoate (R01226, EC 2.1.2.11). Catalysed by 3-methyl-2-oxobutanoate hydroxymethyltransferase: panB (HT051_07155).
(3) 2-Dehydropantoate => (R)-Pantoate. (R)-Pantoate + NADP+ <=> 2-Dehydropantoate + NADPH + H+ (R02472, EC 1.1.1.169). Catalysed by 2-dehydropantoate 2-reductase: HT051_05930.
(4) New starting compound: L-Aspartate => beta-Alanine. L-Aspartate <=> beta-Alanine + CO2 (R00489, EC 4.1.1.11). Catalysed by aspartate 1-decarboxylase: HT051_11630.
(5) (R)-Pantoate + beta-Alanine => Pantothenate. ATP + (R)-Pantoate + beta-Alanine <=> AMP + Diphosphate + Pantothenate (R02473, EC 6.3.2.1). Catalysed by pantoate--beta-alanine ligase: HT051_08050.

Reaction sequence 7
(1) Pantothenate => D-4'-Phosphopantothenate. ATP + Pantothenate <=> ADP + D-4'-Phosphopantothenate (R03018, EC 2.7.1.33). Catalysed by type I pantothenate kinase: HT051_01780.
(2) D-4'-Phosphopantothenate => (R)-4'-Phosphopantothenoyl-L-cysteine. CTP + D-4'-Phosphopantothenate + L-Cysteine <=> CMP + Diphosphate + (R)-4'-Phosphopantothenoyl-L-cysteine (R04231, EC 6.3.2.5). Catalysed by phosphopantothenoylcysteine decarboxylase / phosphopantothenate---cysteine ligase: coaBC (HT051_14990).
(3) (R)-4'-Phosphopantothenoyl-L-cysteine => Pantetheine 4'-phosphate. (R)-4'-Phosphopantothenoyl-L-cysteine <=> Pantetheine 4'-phosphate + CO2 (R03269, EC 4.1.1.36). Catalysed by phosphopantothenoylcysteine decarboxylase / phosphopantothenate---cysteine ligase: coaBC.
(4) Pantetheine 4'-phosphate => Dephospho-CoA. ATP + Pantetheine 4'-phosphate <=> Diphosphate + Dephospho-CoA (R03035, EC 2.7.7.3). Catalysed by pantetheine-phosphate adenylyltransferase: coaD (HT051_09745).
(5) Dephospho-CoA => CoA. ATP + Dephospho-CoA <=> ADP + CoA (R00130, EC 2.7.1.24). Catalysed by dephospho-CoA kinase: HT051_01705.

Reaction sequence 8
(1) Pimeloyl-[acyl-carrier protein] => 8-Amino-7-oxononanoate. Pimeloyl-[acyl-carrier protein] + L-Alanine <=> 8-Amino-7-oxononanoate + Acyl-carrier protein + CO2 (R10124, EC 2.3.1.47). Catalysed by 8-amino-7-oxononanoate synthase: HT051_10910.
(2) New starting compound: Pimeloyl-CoA => 8-Amino-7-oxononanoate. Pimeloyl-CoA + L-Alanine <=> 8-Amino-7-oxononanoate + CoA + CO2 (R03210, EC 2.3.1.47). Catalysed by 8-amino-7-oxononanoate synthase: HT051_10910.
(3) 8-Amino-7-oxononanoate => 7,8-Diaminononanoate. S-Adenosyl-L-methionine + 8-Amino-7-oxononanoate <=> S-Adenosyl-4-methylthio-2-oxobutanoate + 7,8-Diaminononanoate (R03231, EC 2.6.1.62). Catalysed by adenosylmethionine---8-amino-7-oxononanoate aminotransferase: bioA (HT051_10895).
(4) 7,8-Diaminononanoate => Dethiobiotin. ATP + 7,8-Diaminononanoate + CO2 <=> ADP + Orthophosphate + Dethiobiotin (R03182, EC 6.3.3.3). Catalysed by dethiobiotin synthetase: bioD (HT051_10890).
(5) Dethiobiotin => Biotin. Dethiobiotin + Sulfur donor + 2 S-Adenosyl-L-methionine + 2 e- + 2 H+ <=> Biotin + 2 L-Methionine + 2 5'-Deoxyadenosine (R01078, EC 2.8.1.6). Catalysed by biotin synthase: bioB (HT051_10915).

Reaction sequence 9
(1) GTP => (8S)-3',8-Cyclo-7,8-dihydroguanosine 5'-triphosphate. GTP + S-Adenosyl-L-methionine + Reduced acceptor <=> (8S)-3',8-Cyclo-7,8-dihydroguanosine 5'-triphosphate + 5'-Deoxyadenosine + L-Methionine + Acceptor (R09394, EC 4.1.99.22). Catalysed by GTP 3',8-cyclase: moaA (HT051_14345).
(2) (8S)-3',8-Cyclo-7,8-dihydroguanosine 5'-triphosphate => Precursor Z. (8S)-3',8-Cyclo-7,8-dihydroguanosine 5'-triphosphate + H2O <=> Precursor Z + Diphosphate (R11372, EC 4.6.1.17). Catalysed by cyclic pyranopterin monophosphate synthase: moaC (HT051_08645).
(3) Precursor Z => Molybdopterin. Precursor Z + 2 Thiocarboxy-[sulfur-carrier protein] <=> Molybdopterin + 2 Sulfur-carrier protein (R09395, EC 2.8.1.12). Catalysed by molybdopterin synthase catalytic subunit: HT051_06020.
(4) Molybdopterin => Adenylated molybdopterin. ATP + Molybdopterin <=> Diphosphate + Adenylated molybdopterin (R09726, EC 2.7.7.75). Catalysed by molybdopterin adenylyltransferase: moaB (HT051_13095).
(5) Adenylated molybdopterin => Molybdoenzyme molybdenum cofactor. Adenylated molybdopterin + Molybdate <=> Molybdoenzyme molybdenum cofactor + AMP + H2O (R09735, EC 2.10.1.1). Catalysed by molybdopterin molybdotransferase: HT051_08650.

Reaction sequence 10
(1) IMP => N6-(1,2-Dicarboxyethyl)-AMP. GTP + IMP + L-Aspartate <=> GDP + Orthophosphate + N6-(1,2-Dicarboxyethyl)-AMP (R01135, EC 6.3.4.4). Catalysed by adenylosuccinate synthase: HT051_01130, HT051_04900.
(2) N6-(1,2-Dicarboxyethyl)-AMP => AMP. N6-(1,2-Dicarboxyethyl)-AMP <=> Fumarate + AMP (R01083, EC 4.3.2.2). Catalysed by adenylosuccinate lyase: HT051_10545.
(3) AMP => ADP. ATP + AMP <=> 2 ADP (R00127, EC 2.7.4.3). Catalysed by adenylate kinase: HT051_07920.
(4) ADP => ATP. ATP + NDP <=> ADP + Nucleoside triphosphate (R00331, EC 2.7.4.6). Catalysed by nucleoside-diphosphate kinase: ndk.

Reaction sequence 11
(1) Tetrahydrofolate => 5,10-Methylenetetrahydrofolate. 5,10-Methylenetetrahydrofolate + Glycine + H2O <=> Tetrahydrofolate + L-Serine (R00945, EC 2.1.2.1). Catalysed by glycine hydroxymethyltransferase: HT051_09170.
(2) 5,10-Methylenetetrahydrofolate <=> 5,10-Methenyltetrahydrofolate. 5,10-Methylenetetrahydrofolate + NADP+ <=> 5,10-Methenyltetrahydrofolate + NADPH (R01220, EC 1.5.1.5). Catalysed by methylenetetrahydrofolate/methylenetetrahydromethanopterin dehydrogenase (NADP+): HT051_02820.
(3) 5,10-Methenyltetrahydrofolate <=> 10-Formyltetrahydrofolate. 5,10-Methenyltetrahydrofolate + H2O <=> 10-Formyltetrahydrofolate + H+ (R01655, EC 3.5.4.9). Catalysed by methenyltetrahydrofolate cyclohydrolase: HT051_02825.
(4) 10-Formyltetrahydrofolate => Tetrahydrofolate. Tetrahydrofolate + Formate + ATP <=> ADP + Orthophosphate + 10-Formyltetrahydrofolate (R00943, EC 6.3.4.3). Catalysed by formate--tetrahydrofolate ligase: HT051_02805.

Reaction sequence 12
(1) Octanoyl-[acp] => [Lipoyl-carrier protein E2]-N6-octanoyl-L-lysine. Octanoyl-[acp] + Lipoyl-carrier protein E2 <=> [Lipoyl-carrier protein E2]-N6-octanoyl-L-lysine + Acyl-carrier protein (R12427, EC 2.3.1.181). Catalysed by lipoyl(octanoyl) transferase: lipB (HT051_08020).
(2) [Lipoyl-carrier protein E2]-N6-octanoyl-L-lysine => Enzyme N6-(dihydrolipoyl)lysine. [Lipoyl-carrier protein E2]-N6-octanoyl-L-lysine + [Fe-S] cluster scaffold protein carrying a [4Fe-4S]2+ cluster + 2 S-Adenosyl-L-methionine + 2 Reduced [2Fe-2S] ferredoxin + 8 H+ <=> Enzyme N6-(dihydrolipoyl)lysine + [Fe-S] cluster scaffold protein + 2 Hydrogen sulfide + 4 Fe2+ + 2 L-Methionine + 2 5'-Deoxyadenosine + 2 Oxidized [2Fe-2S] ferredoxin (R12423, EC 2.8.1.8). Catalysed by lipoyl synthase: lipA (HT051_08505).
(3) From the substrate of step 1: Octanoyl-[acp] => [Glycine cleavage system H]-N6-octanoyl-L-lysine. Octanoyl-[acp] + Glycine cleavage system H <=> [Glycine cleavage system H]-N6-octanoyl-L-lysine + Acyl-carrier protein (R12428, EC 2.3.1.181). Catalysed by lipoyl(octanoyl) transferase: lipB.
(4) [Glycine cleavage system H]-N6-octanoyl-L-lysine => Dihydrolipoylprotein. [Glycine cleavage system H]-N6-octanoyl-L-lysine + [Fe-S] cluster scaffold protein carrying a [4Fe-4S]2+ cluster + 2 S-Adenosyl-L-methionine + 2 Reduced [2Fe-2S] ferredoxin + 8 H+ <=> Dihydrolipoylprotein + [Fe-S] cluster scaffold protein + 2 Hydrogen sulfide + 4 Fe2+ + 2 L-Methionine + 2 5'-Deoxyadenosine + 2 Oxidized [2Fe-2S] ferredoxin (R12424, EC 2.8.1.8). Catalysed by lipoyl synthase: lipA.

Reaction sequence 13
(1) L-Glutamate => gamma-L-Glutamyl-L-cysteine. ATP + L-Glutamate + L-Cysteine <=> ADP + Orthophosphate + gamma-L-Glutamyl-L-cysteine (R00894, EC 6.3.2.2). Catalysed by glutamate---cysteine ligase: HT051_13320.
(2) gamma-L-Glutamyl-L-cysteine => Glutathione. ATP + gamma-L-Glutamyl-L-cysteine + Glycine <=> ADP + Orthophosphate + Glutathione (R00497, EC 6.3.2.3). Catalysed by glutathione synthase: gshB (HT051_00990).

Reaction sequence 14 (genes listed for only part of it)
(1) Uroporphyrinogen III => Precorrin 2. Reaction R03194 (cobA), as in step 1 of reaction sequence 1.
(2) Precorrin 2 => Sirohydrochlorin. Precorrin 2 + NAD+ <=> Sirohydrochlorin + NADH + H+ (R03947, EC 1.3.1.76). Catalysed by uroporphyrin-III C-methyltransferase / precorrin-2 dehydrogenase / sirohydrochlorin ferrochelatase: cobA.
(3) Sirohydrochlorin => Cobalt-sirohydrochlorin. Reaction R05807. No gene is listed for this step.
(4) Cobalt-sirohydrochlorin => Cobalt-factor III. Cobalt-sirohydrochlorin + S-Adenosyl-L-methionine <=> Cobalt-factor III + S-Adenosyl-L-homocysteine (R05808, EC 2.1.1.151). Catalysed by precorrin-2/cobalt-factor-2 C20-methyltransferase: HT051_12425.
(5) Cobalt-factor III => Cobalt-precorrin 4. S-Adenosyl-L-methionine + Cobalt-factor III + Reduced acceptor <=> S-Adenosyl-L-homocysteine + Cobalt-precorrin 4 + Acceptor (R11580, EC 2.1.1.272). Catalysed by precorrin-3B C17-methyltransferase / cobalt-factor III methyltransferase: cobJ.
(6) Cobalt-precorrin 4 => Cobalt-precorrin 5A. Cobalt-precorrin 4 + S-Adenosyl-L-methionine <=> Cobalt-precorrin 5A + S-Adenosyl-L-homocysteine (R05810, EC 2.1.1.271). Catalysed by precorrin-4/cobalt-precorrin-4 C11-methyltransferase: cobM.
(7) Cobalt-precorrin 5A => Cobalt-precorrin 5B. Cobalt-precorrin 5A + H2O <=> Cobalt-precorrin 5B + Acetaldehyde (R07772, EC 3.7.1.12). Catalysed by cobalt-precorrin 5A hydrolase: HT051_12445.
(8) Cobalt-precorrin 5B => Cobalt-precorrin 6. Reaction R07773. No gene is listed for this step.
(9) Cobalt-precorrin 6 => Cobalt-dihydro-precorrin 6. Cobalt-precorrin 6 + NADH + H+ <=> Cobalt-dihydro-precorrin 6 + NAD+ (R05812, EC 1.3.1.106). Catalysed by precorrin-6A/cobalt-precorrin-6A reductase: HT051_12435.
(10) Cobalt-dihydro-precorrin 6 => Cobalt-precorrin 7. Cobalt-dihydro-precorrin 6 + S-Adenosyl-L-methionine <=> Cobalt-precorrin 7 + S-Adenosyl-L-homocysteine + CO2 (R07774, EC 2.1.1.196). Catalysed by precorrin-6B C5,15-methyltransferase / cobalt-precorrin-6B C5,C15-methyltransferase: cbiE.
(11) Cobalt-precorrin 7 => Cobalt-precorrin 8. Cobalt-precorrin 7 + S-Adenosyl-L-methionine <=> Cobalt-precorrin 8 + S-Adenosyl-L-homocysteine (R07775, EC 2.1.1.289). Catalysed by precorrin-6B C5,15-methyltransferase / cobalt-precorrin-6B C5,C15-methyltransferase: cbiE.
(12) Cobalt-precorrin 8 <=> Cobyrinate (R05814, EC 5.4.99.60). Catalysed by precorrin-8X/cobalt-precorrin-8 methylmutase: HT051_12420.
(13) Cobyrinate => Cob(II)yrinate a,c diamide. Cobyrinate + 2 L-Glutamine + 2 ATP + 2 H2O <=> Cob(II)yrinate a,c diamide + 2 L-Glutamate + 2 ADP + 2 Orthophosphate (R05815, EC 6.3.5.11). Catalysed by cobyrinic acid a,c-diamide synthase: HT051_12460.

Reaction sequence 15 (genes listed for only part of it)
(1) GTP => 2,5-Diamino-6-(5-phospho-D-ribosylamino)pyrimidin-4(3H)-one. GTP + 4 H2O <=> Formate + 2,5-Diamino-6-(5-phospho-D-ribosylamino)pyrimidin-4(3H)-one + 2 Orthophosphate (R00425, EC 3.5.4.25). Catalysed by 3,4-dihydroxy 2-butanone 4-phosphate synthase / GTP cyclohydrolase II: ribB (HT051_09150).
(2) 2,5-Diamino-6-(5-phospho-D-ribosylamino)pyrimidin-4(3H)-one => 5-Amino-6-(5'-phosphoribosylamino)uracil. 2,5-Diamino-6-(5-phospho-D-ribosylamino)pyrimidin-4(3H)-one + H2O <=> 5-Amino-6-(5'-phosphoribosylamino)uracil + Ammonia (R03459, EC 3.5.4.26). Catalysed by diaminohydroxyphosphoribosylaminopyrimidine deaminase / 5-amino-6-(5-phosphoribosylamino)uracil reductase: ribD (HT051_03980), ribD (HT051_09160).
(3) 5-Amino-6-(5'-phosphoribosylamino)uracil => 5-Amino-6-(5'-phospho-D-ribitylamino)uracil. 5-Amino-6-(5'-phospho-D-ribitylamino)uracil + NADP+ <=> 5-Amino-6-(5'-phosphoribosylamino)uracil + NADPH + H+ (R03458, EC 1.1.1.193). Catalysed by diaminohydroxyphosphoribosylaminopyrimidine deaminase / 5-amino-6-(5-phosphoribosylamino)uracil reductase: ribD.
(4) 5-Amino-6-(5'-phospho-D-ribitylamino)uracil => 5-Amino-6-(1-D-ribitylamino)uracil. Reaction R07280. No gene is listed for this step.
(5) New starting compound: D-Ribulose 5-phosphate => L-3,4-Dihydroxybutan-2-one 4-phosphate. D-Ribulose 5-phosphate <=> L-3,4-Dihydroxybutan-2-one 4-phosphate + Formate (R07281, EC 4.1.99.12). Catalysed by 3,4-dihydroxy 2-butanone 4-phosphate synthase / GTP cyclohydrolase II: ribB.

The pathway described above: Biosynthesis of cofactors - Methyloligella sp. GL2
KEGG pathway metg01240
Class: Pathway map
